modelSCE_Amylase (edkerk/pcSecYeastSpecies): Transport (part 5 of 43)
Organism: Saccharomyces cerevisiae S288C
9745 reactions and 290 genes.
The model file names no subsystems; reactions are grouped by the subsystem or pathway that their identifiers have in BiGG, VMH, KEGG or MetaCyc, so a group may be only a fragment of its pathway.

- mannosylinositol phosphorylceramide B (C24) [Golgi] + 1-phosphatidyl-1D-myo-inositol (1-18:1, 2-18:1) [Golgi membrane] → inositol phosphomannosylinositol phosphoceramide B (C24) [Golgi] + diglyceride (1-18:1, 2-18:1) [Golgi membrane]. inositolphosphotransferase (PI (1-18:1, 2-18:1) MIPC-B (C24)), encoded by IPT1 [YDR072C].
- mannosylinositol phosphorylceramide B (C26) [Golgi] + 1-phosphatidyl-1D-myo-inositol (1-18:1, 2-18:1) [Golgi membrane] → inositol phosphomannosylinositol phosphoceramide B (C26) [Golgi] + diglyceride (1-18:1, 2-18:1) [Golgi membrane]. inositolphosphotransferase (PI (1-18:1, 2-18:1) MIPC-B (C26)), encoded by IPT1 [YDR072C].
- mannosylinositol phosphorylceramide C (C24) [Golgi] + 1-phosphatidyl-1D-myo-inositol (1-18:1, 2-18:1) [Golgi membrane] → inositol phosphomannosylinositol phosphoceramide C (C24) [Golgi] + diglyceride (1-18:1, 2-18:1) [Golgi membrane]. inositolphosphotransferase (PI (1-18:1, 2-18:1) MIPC-C (C24)), encoded by IPT1 [YDR072C].
- mannosylinositol phosphorylceramide C (C26) [Golgi] + 1-phosphatidyl-1D-myo-inositol (1-18:1, 2-18:1) [Golgi membrane] → inositol phosphomannosylinositol phosphoceramide C (C26) [Golgi] + diglyceride (1-18:1, 2-18:1) [Golgi membrane]. inositolphosphotransferase (PI (1-18:1, 2-18:1) MIPC-C (C26)), encoded by IPT1 [YDR072C].
- mannosylinositol phosphorylceramide D (C24) [Golgi] + 1-phosphatidyl-1D-myo-inositol (1-18:1, 2-18:1) [Golgi membrane] → inositol phosphomannosylinositol phosphoceramide D (C24) [Golgi] + diglyceride (1-18:1, 2-18:1) [Golgi membrane]. inositolphosphotransferase (PI (1-18:1, 2-18:1) MIPC-D (C24)), encoded by IPT1 [YDR072C].
- mannosylinositol phosphorylceramide D (C26) [Golgi] + 1-phosphatidyl-1D-myo-inositol (1-18:1, 2-18:1) [Golgi membrane] → inositol phosphomannosylinositol phosphoceramide D (C26) [Golgi] + diglyceride (1-18:1, 2-18:1) [Golgi membrane]. inositolphosphotransferase (PI (1-18:1, 2-18:1) MIPC-D (C26)), encoded by IPT1 [YDR072C].
- ceramide-1 (C24) [Golgi] + 1-phosphatidyl-1D-myo-inositol (1-18:1, 2-18:1) [Golgi membrane] → inositol-P-ceramide A (C24) [Golgi] + diglyceride (1-18:1, 2-18:1) [Golgi membrane]. IPC synthase (PI (1-18:1, 2-18:1) ceramide-1 (C24)), encoded by KEI1 [YDR367W] and AUR1 [YKL004W].
- ceramide-1 (C26) [Golgi] + 1-phosphatidyl-1D-myo-inositol (1-18:1, 2-18:1) [Golgi membrane] → inositol-P-ceramide A (C26) [Golgi] + diglyceride (1-18:1, 2-18:1) [Golgi membrane]. IPC synthase (PI (1-18:1, 2-18:1) ceramide-1 (C26)), encoded by KEI1 [YDR367W] and AUR1 [YKL004W].
- ceramide-2 (C24) [Golgi] + 1-phosphatidyl-1D-myo-inositol (1-18:1, 2-18:1) [Golgi membrane] → inositol-P-ceramide B (C24) [Golgi] + diglyceride (1-18:1, 2-18:1) [Golgi membrane]. IPC synthase (PI (1-18:1, 2-18:1) ceramide-2 (C24)), encoded by KEI1 [YDR367W] and AUR1 [YKL004W].
- ceramide-2 (C26) [Golgi] + 1-phosphatidyl-1D-myo-inositol (1-18:1, 2-18:1) [Golgi membrane] → inositol-P-ceramide B (C26) [Golgi] + diglyceride (1-18:1, 2-18:1) [Golgi membrane]. IPC synthase (PI (1-18:1, 2-18:1) ceramide-2 (C26)), encoded by KEI1 [YDR367W] and AUR1 [YKL004W].
- ceramide-4 (C24) [Golgi] + 1-phosphatidyl-1D-myo-inositol (1-18:1, 2-18:1) [Golgi membrane] → inositol-P-ceramide D (C24) [Golgi] + diglyceride (1-18:1, 2-18:1) [Golgi membrane]. IPC synthase (PI (1-18:1, 2-18:1) ceramide-4 (C24)), encoded by KEI1 [YDR367W] and AUR1 [YKL004W].
- ceramide-4 (C26) [Golgi] + 1-phosphatidyl-1D-myo-inositol (1-18:1, 2-18:1) [Golgi membrane] → inositol-P-ceramide D (C26) [Golgi] + diglyceride (1-18:1, 2-18:1) [Golgi membrane]. IPC synthase (PI (1-18:1, 2-18:1) ceramide-4 (C26)), encoded by KEI1 [YDR367W] and AUR1 [YKL004W].
- 1-phosphatidyl-1D-myo-inositol (1-18:1, 2-18:1) [endoplasmic reticulum membrane] ⇌ 1-phosphatidyl-1D-myo-inositol (1-18:1, 2-18:1) [vacuolar membrane]. 1-phosphatidyl-1D-myo-inositol (1-18:1, 2-18:1) transport, ER membrane-vacuolar membrane, no gene assigned.
- 1-phosphatidyl-1D-myo-inositol (1-18:1, 2-18:1) [endoplasmic reticulum membrane] ⇌ 1-phosphatidyl-1D-myo-inositol (1-18:1, 2-18:1) [cell envelope]. 1-phosphatidyl-1D-myo-inositol (1-18:1, 2-18:1) transport, ER membrane-cell envelope, no gene assigned.
- 1-phosphatidyl-1D-myo-inositol (1-18:1, 2-18:1) [endoplasmic reticulum membrane] ⇌ 1-phosphatidyl-1D-myo-inositol (1-18:1, 2-18:1) [nucleus]. 1-phosphatidyl-1D-myo-inositol (1-18:1, 2-18:1) transport, ER membrane-nucleus, no gene assigned.
- sn-glycero-3-phosphocholine [endoplasmic reticulum membrane] ⇌ sn-glycero-3-phosphocholine [cytoplasm]. sn-glycero-3-phosphocholine transport, ER membrane-cytoplasm, no gene assigned.
- sn-glycero-3-phosphocholine [cytoplasm] → sn-glycero-3-phosphocholine [extracellular]. glycero-3-phosphocholine transport, encoded by GIT1 [YCR098C].
- sn-glycero-3-phosphocholine [extracellular] → sn-glycero-3-phosphocholine [cytoplasm]. glycero-3-phosphocholine transport, encoded by GIT1 [YCR098C].
- sn-glycero-3-phosphocholine [cytoplasm] → sn-glycero-3-phosphocholine [cell envelope]. sn-glycero-3-phosphocholine transport, cell envelope-cytoplasm, encoded by GIT1 [YCR098C].
- sn-glycero-3-phosphocholine [cell envelope] → sn-glycero-3-phosphocholine [cytoplasm]. sn-glycero-3-phosphocholine transport, cell envelope-cytoplasm, encoded by GIT1 [YCR098C].
- lauroyl-CoA [cytoplasm] ⇌ lauroyl-CoA [lipid particle]. lauroyl-CoA transport, cytoplasm-lipid particle, no gene assigned.
- myristoyl-CoA [cytoplasm] ⇌ myristoyl-CoA [lipid particle]. myristoyl-CoA transport, cytoplasm-lipid particle, no gene assigned.
- palmitoyl-CoA [cytoplasm] ⇌ palmitoyl-CoA [lipid particle]. palmitoyl-CoA transport, cytoplasm-lipid particle, no gene assigned.
- palmitoleoyl-CoA(4-) [cytoplasm] ⇌ palmitoleoyl-CoA(4-) [lipid particle]. palmitoleoyl-CoA transport, cytoplasm-lipid particle, no gene assigned.
- stearoyl-CoA [cytoplasm] ⇌ stearoyl-CoA [lipid particle]. stearoyl-CoA transport, cytoplasm-lipid particle, no gene assigned.
- oleoyl-CoA [cytoplasm] ⇌ oleoyl-CoA [lipid particle]. oleoyl-CoA transport, cytoplasm-lipid particle, no gene assigned.
- glycerol 3-phosphate [cytoplasm] ⇌ glycerol 3-phosphate [lipid particle]. glycerol 3-phosphate transport, cytoplasm-lipid particle, no gene assigned.
- NADPH [cytoplasm] ⇌ NADPH [lipid particle]. NADPH transport, cytoplasm-lipid particle, no gene assigned.
- ATP [cytoplasm] ⇌ ATP [lipid particle]. ATP transport, cytoplasm-lipid particle, no gene assigned.
- AMP [cytoplasm] ⇌ AMP [lipid particle]. AMP transport, cytoplasm-lipid particle, no gene assigned.
- diphosphate [cytoplasm] ⇌ diphosphate [lipid particle]. diphosphate transport, cytoplasm-lipid particle, no gene assigned.
- H2O [cytoplasm] ⇌ H2O [lipid particle]. H2O transport, cytoplasm-lipid particle, no gene assigned.
- glycerol [lipid particle] ⇌ glycerol [cytoplasm]. glycerol transport, lipid particle-cytoplasm, no gene assigned.
- glycerol [cytoplasm] → glycerol [extracellular]. glycerol transport via channel, encoded by AQY3 [YFL054C].
- H+ [extracellular] + glycerol [extracellular] → H+ [cytoplasm] + glycerol [cytoplasm]. glycerol transport, encoded by STL1 [YDR536W].
- glycerol [cytoplasm] → glycerol [extracellular]. glycerol transport via channel, encoded by FPS1 [YLL043W].
- H+ [extracellular] + glycerol [extracellular] → H+ [cytoplasm] + glycerol [cytoplasm]. glycerol transport, encoded by GUP1 [YGL084C].
- H+ [extracellular] + glycerol [extracellular] → H+ [cytoplasm] + glycerol [cytoplasm]. glycerol transport, encoded by GUP2 [YPL189W].
- docosanoyl-CoA [lipid particle] ⇌ docosanoyl-CoA [cytoplasm]. docosanoyl-CoA transport, lipid particle-cytoplasm, no gene assigned.
- H2O [cytoplasm] + ATP [cytoplasm] + docosanoyl-CoA [cytoplasm] → H+ [cytoplasm] + phosphate [cytoplasm] + ADP [cytoplasm] + docosanoyl-CoA [peroxisome]. fatty acyl-CoA transport via ABC system (C22:0), encoded by PXA2 [YKL188C] and PXA1 [YPL147W].
- docosanoyl-CoA [cytoplasm] ⇌ docosanoyl-CoA [endoplasmic reticulum membrane]. docosanoyl-CoA transport, cytoplasm-ER membrane, no gene assigned.
- docosanoyl-CoA [cell envelope] ⇌ docosanoyl-CoA [cytoplasm]. docosanoyl-CoA transport, cell envelope-cytoplasm, no gene assigned.
- tetracosanoyl-CoA [lipid particle] ⇌ tetracosanoyl-CoA [cytoplasm]. tetracosanoyl-CoA transport, lipid particle-cytoplasm, no gene assigned.
- tetracosanoyl-CoA [cytoplasm] ⇌ tetracosanoyl-CoA [endoplasmic reticulum]. tetracosanoyl-CoA transport, no gene assigned.
- H2O [cytoplasm] + ATP [cytoplasm] + tetracosanoyl-CoA [cytoplasm] → H+ [cytoplasm] + phosphate [cytoplasm] + ADP [cytoplasm] + tetracosanoyl-CoA [peroxisome]. fatty acyl-CoA transport via ABC system (C24:0), encoded by PXA2 [YKL188C] and PXA1 [YPL147W].
- tetracosanoyl-CoA [cytoplasm] ⇌ tetracosanoyl-CoA [endoplasmic reticulum membrane]. tetracosanoyl-CoA transport, cytoplasm-ER membrane, no gene assigned.
- tetracosanoyl-CoA [cell envelope] ⇌ tetracosanoyl-CoA [cytoplasm]. tetracosanoyl-CoA transport, cell envelope-cytoplasm, no gene assigned.
- hexacosanoyl-CoA [lipid particle] ⇌ hexacosanoyl-CoA [cytoplasm]. hexacosanoyl-CoA transport, lipid particle-cytoplasm, no gene assigned.
- hexacosanoyl-CoA [cytoplasm] ⇌ hexacosanoyl-CoA [endoplasmic reticulum]. hexacosanoyl-CoA transport, no gene assigned.
- H2O [cytoplasm] + ATP [cytoplasm] + hexacosanoyl-CoA [cytoplasm] → H+ [cytoplasm] + phosphate [cytoplasm] + ADP [cytoplasm] + hexacosanoyl-CoA [peroxisome]. fatty acyl-CoA transport via ABC system (C26:0), encoded by PXA2 [YKL188C] and PXA1 [YPL147W].
- hexacosanoyl-CoA [cytoplasm] ⇌ hexacosanoyl-CoA [endoplasmic reticulum membrane]. hexacosanoyl-CoA transport, cytoplasm-ER membrane, no gene assigned.
- hexacosanoyl-CoA [cell envelope] ⇌ hexacosanoyl-CoA [cytoplasm]. hexacosanoyl-CoA transport, cell envelope-cytoplasm, no gene assigned.
- ATP [cytoplasm] ⇌ ATP [cell envelope]. ATP transport, cytoplasm-cell envelope, no gene assigned.
- ADP [cytoplasm] ⇌ ADP [cell envelope]. ADP transport, cytoplasm-cell envelope, no gene assigned.
- H+ [cytoplasm] ⇌ H+ [cell envelope]. H+ transport, cytoplasm-cell envelope, no gene assigned.
- H2O [cytoplasm] → H2O [cell envelope]. H2O transport, cytoplasm-cell envelope, encoded by AQY2 [YLL052C].
- H2O [cell envelope] → H2O [cytoplasm]. H2O transport, cytoplasm-cell envelope, encoded by AQY2 [YLL052C].
- H2O [cytoplasm] → H2O [cell envelope]. H2O transport, cytoplasm-cell envelope, encoded by YLL053C.
- H2O [cell envelope] → H2O [cytoplasm]. H2O transport, cytoplasm-cell envelope, encoded by YLL053C.
- H2O [cytoplasm] → H2O [cell envelope]. H2O transport, cytoplasm-cell envelope, encoded by AQY1 [YPR192W].
- H2O [cell envelope] → H2O [cytoplasm]. H2O transport, cytoplasm-cell envelope, encoded by AQY1 [YPR192W].
- phosphate [cytoplasm] → phosphate [cell envelope]. phosphate transport, cytoplasm-cell envelope, encoded by PHO87 [YCR037C].
- phosphate [cell envelope] → phosphate [cytoplasm]. phosphate transport, cytoplasm-cell envelope, encoded by PHO87 [YCR037C].
- phosphate [cytoplasm] → phosphate [cell envelope]. phosphate transport, cytoplasm-cell envelope, encoded by PHO90 [YJL198W].
- phosphate [cell envelope] → phosphate [cytoplasm]. phosphate transport, cytoplasm-cell envelope, encoded by PHO90 [YJL198W].
- phosphate [cytoplasm] → phosphate [cell envelope]. phosphate transport, cytoplasm-cell envelope, encoded by PHO84 [YML123C].
- phosphate [cell envelope] → phosphate [cytoplasm]. phosphate transport, cytoplasm-cell envelope, encoded by PHO84 [YML123C].
- icosanoyl-CoA [cell envelope] ⇌ icosanoyl-CoA [cytoplasm]. icosanoyl-CoA transport, cell envelope-cytoplasm, no gene assigned.
- H2O [cytoplasm] + ATP [cytoplasm] + icosanoyl-CoA [cytoplasm] → H+ [cytoplasm] + phosphate [cytoplasm] + ADP [cytoplasm] + icosanoyl-CoA [peroxisome]. fatty acyl-CoA transport via ABC system (C20:0), encoded by PXA2 [YKL188C] and PXA1 [YPL147W].
- icosanoyl-CoA [cytoplasm] ⇌ icosanoyl-CoA [endoplasmic reticulum membrane]. icosanoyl-CoA transport, cytoplasm-ER membrane, no gene assigned.
- 1-phosphatidyl-1D-myo-inositol 4,5-bisphosphate (1-16:0, 2-16:1) [cell envelope] ⇌ 1-phosphatidyl-1D-myo-inositol 4,5-bisphosphate (1-16:0, 2-16:1) [cytoplasm]. 1-phosphatidyl-1D-myo-inositol 4,5-bisphosphate (1-16:0, 2-16:1) transport, cell envelope-cytoplasm, no gene assigned.
- 1-phosphatidyl-1D-myo-inositol 4,5-bisphosphate (1-16:0, 2-16:1) [nucleus] ⇌ 1-phosphatidyl-1D-myo-inositol 4,5-bisphosphate (1-16:0, 2-16:1) [cytoplasm]. 1-phosphatidyl-1D-myo-inositol 4,5-bisphosphate (1-16:0, 2-16:1) transport, nucleus-cytoplasm, no gene assigned.
- 1-phosphatidyl-1D-myo-inositol 4,5-bisphosphate (1-16:1, 2-16:1) [cell envelope] ⇌ 1-phosphatidyl-1D-myo-inositol 4,5-bisphosphate (1-16:1, 2-16:1) [cytoplasm]. 1-phosphatidyl-1D-myo-inositol 4,5-bisphosphate (1-16:1, 2-16:1) transport, cell envelope-cytoplasm, no gene assigned.
- 1-phosphatidyl-1D-myo-inositol 4,5-bisphosphate (1-16:1, 2-16:1) [nucleus] ⇌ 1-phosphatidyl-1D-myo-inositol 4,5-bisphosphate (1-16:1, 2-16:1) [cytoplasm]. 1-phosphatidyl-1D-myo-inositol 4,5-bisphosphate (1-16:1, 2-16:1) transport, nucleus-cytoplasm, no gene assigned.
- 1-phosphatidyl-1D-myo-inositol 4,5-bisphosphate (1-18:0, 2-16:1) [cell envelope] ⇌ 1-phosphatidyl-1D-myo-inositol 4,5-bisphosphate (1-18:0, 2-16:1) [cytoplasm]. 1-phosphatidyl-1D-myo-inositol 4,5-bisphosphate (1-18:0, 2-16:1) transport, cell envelope-cytoplasm, no gene assigned.
- 1-phosphatidyl-1D-myo-inositol 4,5-bisphosphate (1-18:0, 2-16:1) [nucleus] ⇌ 1-phosphatidyl-1D-myo-inositol 4,5-bisphosphate (1-18:0, 2-16:1) [cytoplasm]. 1-phosphatidyl-1D-myo-inositol 4,5-bisphosphate (1-18:0, 2-16:1) transport, nucleus-cytoplasm, no gene assigned.
- 1-phosphatidyl-1D-myo-inositol 4,5-bisphosphate (1-18:1, 2-16:1) [cell envelope] ⇌ 1-phosphatidyl-1D-myo-inositol 4,5-bisphosphate (1-18:1, 2-16:1) [cytoplasm]. 1-phosphatidyl-1D-myo-inositol 4,5-bisphosphate (1-18:1, 2-16:1) transport, cell envelope-cytoplasm, no gene assigned.
- 1-phosphatidyl-1D-myo-inositol 4,5-bisphosphate (1-18:1, 2-16:1) [nucleus] ⇌ 1-phosphatidyl-1D-myo-inositol 4,5-bisphosphate (1-18:1, 2-16:1) [cytoplasm]. 1-phosphatidyl-1D-myo-inositol 4,5-bisphosphate (1-18:1, 2-16:1) transport, nucleus-cytoplasm, no gene assigned.
- 1-phosphatidyl-1D-myo-inositol 4,5-bisphosphate (1-16:0, 2-18:1) [cell envelope] ⇌ 1-phosphatidyl-1D-myo-inositol 4,5-bisphosphate (1-16:0, 2-18:1) [cytoplasm]. 1-phosphatidyl-1D-myo-inositol 4,5-bisphosphate (1-16:0, 2-18:1) transport, cell envelope-cytoplasm, no gene assigned.
- 1-phosphatidyl-1D-myo-inositol 4,5-bisphosphate (1-16:0, 2-18:1) [nucleus] ⇌ 1-phosphatidyl-1D-myo-inositol 4,5-bisphosphate (1-16:0, 2-18:1) [cytoplasm]. 1-phosphatidyl-1D-myo-inositol 4,5-bisphosphate (1-16:0, 2-18:1) transport, nucleus-cytoplasm, no gene assigned.
- 1-phosphatidyl-1D-myo-inositol 4,5-bisphosphate (1-16:1, 2-18:1) [cell envelope] ⇌ 1-phosphatidyl-1D-myo-inositol 4,5-bisphosphate (1-16:1, 2-18:1) [cytoplasm]. 1-phosphatidyl-1D-myo-inositol 4,5-bisphosphate (1-16:1, 2-18:1) transport, cell envelope-cytoplasm, no gene assigned.
- 1-phosphatidyl-1D-myo-inositol 4,5-bisphosphate (1-16:1, 2-18:1) [nucleus] ⇌ 1-phosphatidyl-1D-myo-inositol 4,5-bisphosphate (1-16:1, 2-18:1) [cytoplasm]. 1-phosphatidyl-1D-myo-inositol 4,5-bisphosphate (1-16:1, 2-18:1) transport, nucleus-cytoplasm, no gene assigned.
- 1-phosphatidyl-1D-myo-inositol 4,5-bisphosphate (1-18:0, 2-18:1) [cell envelope] ⇌ 1-phosphatidyl-1D-myo-inositol 4,5-bisphosphate (1-18:0, 2-18:1) [cytoplasm]. 1-phosphatidyl-1D-myo-inositol 4,5-bisphosphate (1-18:0, 2-18:1) transport, cell envelope-cytoplasm, no gene assigned.
- 1-phosphatidyl-1D-myo-inositol 4,5-bisphosphate (1-18:0, 2-18:1) [nucleus] ⇌ 1-phosphatidyl-1D-myo-inositol 4,5-bisphosphate (1-18:0, 2-18:1) [cytoplasm]. 1-phosphatidyl-1D-myo-inositol 4,5-bisphosphate (1-18:0, 2-18:1) transport, nucleus-cytoplasm, no gene assigned.
- 1-phosphatidyl-1D-myo-inositol 4,5-bisphosphate (1-18:1, 2-18:1) [cell envelope] ⇌ 1-phosphatidyl-1D-myo-inositol 4,5-bisphosphate (1-18:1, 2-18:1) [cytoplasm]. 1-phosphatidyl-1D-myo-inositol 4,5-bisphosphate (1-18:1, 2-18:1) transport, cell envelope-cytoplasm, no gene assigned.
- 1-phosphatidyl-1D-myo-inositol 4,5-bisphosphate (1-18:1, 2-18:1) [nucleus] ⇌ 1-phosphatidyl-1D-myo-inositol 4,5-bisphosphate (1-18:1, 2-18:1) [cytoplasm]. 1-phosphatidyl-1D-myo-inositol 4,5-bisphosphate (1-18:1, 2-18:1) transport, nucleus-cytoplasm, no gene assigned.
- 1-phosphatidyl-1D-myo-inositol 4-phosphate (1-16:0, 2-16:1) [cell envelope] ⇌ 1-phosphatidyl-1D-myo-inositol 4-phosphate (1-16:0, 2-16:1) [cytoplasm]. 1-phosphatidyl-1D-myo-inositol 4-phosphate (1-16:0, 2-16:1) transport, cell envelope-cytoplasm, no gene assigned.
- 1-phosphatidyl-1D-myo-inositol 4-phosphate (1-16:1, 2-16:1) [cell envelope] ⇌ 1-phosphatidyl-1D-myo-inositol 4-phosphate (1-16:1, 2-16:1) [cytoplasm]. 1-phosphatidyl-1D-myo-inositol 4-phosphate (1-16:1, 2-16:1) transport, cell envelope-cytoplasm, no gene assigned.
- 1-phosphatidyl-1D-myo-inositol 4-phosphate (1-18:0, 2-16:1) [cell envelope] ⇌ 1-phosphatidyl-1D-myo-inositol 4-phosphate (1-18:0, 2-16:1) [cytoplasm]. 1-phosphatidyl-1D-myo-inositol 4-phosphate (1-18:0, 2-16:1) transport, cell envelope-cytoplasm, no gene assigned.
- 1-phosphatidyl-1D-myo-inositol 4-phosphate (1-18:1, 2-16:1) [cell envelope] ⇌ 1-phosphatidyl-1D-myo-inositol 4-phosphate (1-18:1, 2-16:1) [cytoplasm]. 1-phosphatidyl-1D-myo-inositol 4-phosphate (1-18:1, 2-16:1) transport, cell envelope-cytoplasm, no gene assigned.
- 1-phosphatidyl-1D-myo-inositol 4-phosphate (1-16:0, 2-18:1) [cell envelope] ⇌ 1-phosphatidyl-1D-myo-inositol 4-phosphate (1-16:0, 2-18:1) [cytoplasm]. 1-phosphatidyl-1D-myo-inositol 4-phosphate (1-16:0, 2-18:1) transport, cell envelope-cytoplasm, no gene assigned.
- 1-phosphatidyl-1D-myo-inositol 4-phosphate (1-16:1, 2-18:1) [cell envelope] ⇌ 1-phosphatidyl-1D-myo-inositol 4-phosphate (1-16:1, 2-18:1) [cytoplasm]. 1-phosphatidyl-1D-myo-inositol 4-phosphate (1-16:1, 2-18:1) transport, cell envelope-cytoplasm, no gene assigned.
- 1-phosphatidyl-1D-myo-inositol 4-phosphate (1-18:0, 2-18:1) [cell envelope] ⇌ 1-phosphatidyl-1D-myo-inositol 4-phosphate (1-18:0, 2-18:1) [cytoplasm]. 1-phosphatidyl-1D-myo-inositol 4-phosphate (1-18:0, 2-18:1) transport, cell envelope-cytoplasm, no gene assigned.
- 1-phosphatidyl-1D-myo-inositol 4-phosphate (1-18:1, 2-18:1) [cell envelope] ⇌ 1-phosphatidyl-1D-myo-inositol 4-phosphate (1-18:1, 2-18:1) [cytoplasm]. 1-phosphatidyl-1D-myo-inositol 4-phosphate (1-18:1, 2-18:1) transport, cell envelope-cytoplasm, no gene assigned.
- diglyceride (1-16:0, 2-16:1) [nucleus] ⇌ diglyceride (1-16:0, 2-16:1) [cytoplasm]. diglyceride (1-16:0, 2-16:1) transport, nucleus-cytoplasm, no gene assigned.
- diglyceride (1-16:0, 2-16:1) [cytoplasm] ⇌ diglyceride (1-16:0, 2-16:1) [endoplasmic reticulum membrane]. diglyceride (1-16:0, 2-16:1) transport, cytoplasm-ER membrane, no gene assigned.
- diglyceride (1-16:0, 2-16:1) [endoplasmic reticulum membrane] → 0.256429 C16:0 chain [cytoplasm] + 0.254413 C16:1 chain [cytoplasm] + 0.568922 diglyceride backbone [endoplasmic reticulum membrane]. diglyceride (1-16:0, 2-16:1) [endoplasmic reticulum membrane] SLIME rxn, no gene assigned.
- diglyceride backbone [endoplasmic reticulum membrane] → diglyceride backbone [cytoplasm]. diglyceride transport, no gene assigned.
- diglyceride (1-16:0, 2-16:1) [cytoplasm] ⇌ diglyceride (1-16:0, 2-16:1) [lipid particle]. diglyceride (1-16:0, 2-16:1) transport, cytoplasm-lipid particle, no gene assigned.
- diglyceride (1-16:0, 2-16:1) [mitochondrial membrane] ⇌ diglyceride (1-16:0, 2-16:1) [cytoplasm]. diglyceride (1-16:0, 2-16:1) transport, mitochondrial membrane-cytoplasm, no gene assigned.
- diglyceride (1-16:1, 2-16:1) [nucleus] ⇌ diglyceride (1-16:1, 2-16:1) [cytoplasm]. diglyceride (1-16:1, 2-16:1) transport, nucleus-cytoplasm, no gene assigned.
- diglyceride (1-16:1, 2-16:1) [cytoplasm] ⇌ diglyceride (1-16:1, 2-16:1) [endoplasmic reticulum membrane]. diglyceride (1-16:1, 2-16:1) transport, cytoplasm-ER membrane, no gene assigned.
- diglyceride (1-16:1, 2-16:1) [endoplasmic reticulum membrane] → 0.508826 C16:1 chain [cytoplasm] + 0.56489 diglyceride backbone [endoplasmic reticulum membrane]. diglyceride (1-16:1, 2-16:1) [endoplasmic reticulum membrane] SLIME rxn, no gene assigned.
- diglyceride (1-16:1, 2-16:1) [cytoplasm] ⇌ diglyceride (1-16:1, 2-16:1) [lipid particle]. diglyceride (1-16:1, 2-16:1) transport, cytoplasm-lipid particle, no gene assigned.
- diglyceride (1-16:1, 2-16:1) [mitochondrial membrane] ⇌ diglyceride (1-16:1, 2-16:1) [cytoplasm]. diglyceride (1-16:1, 2-16:1) transport, mitochondrial membrane-cytoplasm, no gene assigned.
- diglyceride (1-18:0, 2-16:1) [nucleus] ⇌ diglyceride (1-18:0, 2-16:1) [cytoplasm]. diglyceride (1-18:0, 2-16:1) transport, nucleus-cytoplasm, no gene assigned.
- diglyceride (1-18:0, 2-16:1) [cytoplasm] ⇌ diglyceride (1-18:0, 2-16:1) [endoplasmic reticulum membrane]. diglyceride (1-18:0, 2-16:1) transport, cytoplasm-ER membrane, no gene assigned.
- diglyceride (1-18:0, 2-16:1) [endoplasmic reticulum membrane] → 0.284483 C18:0 chain [cytoplasm] + 0.254413 C16:1 chain [cytoplasm] + 0.59496 diglyceride backbone [endoplasmic reticulum membrane]. diglyceride (1-18:0, 2-16:1) [endoplasmic reticulum membrane] SLIME rxn, no gene assigned.
- diglyceride (1-18:0, 2-16:1) [cytoplasm] ⇌ diglyceride (1-18:0, 2-16:1) [lipid particle]. diglyceride (1-18:0, 2-16:1) transport, cytoplasm-lipid particle, no gene assigned.
- diglyceride (1-18:0, 2-16:1) [mitochondrial membrane] ⇌ diglyceride (1-18:0, 2-16:1) [cytoplasm]. diglyceride (1-18:0, 2-16:1) transport, mitochondrial membrane-cytoplasm, no gene assigned.
- diglyceride (1-18:1, 2-16:1) [nucleus] ⇌ diglyceride (1-18:1, 2-16:1) [cytoplasm]. diglyceride (1-18:1, 2-16:1) transport, nucleus-cytoplasm, no gene assigned.
- diglyceride (1-18:1, 2-16:1) [cytoplasm] ⇌ diglyceride (1-18:1, 2-16:1) [endoplasmic reticulum membrane]. diglyceride (1-18:1, 2-16:1) transport, cytoplasm-ER membrane, no gene assigned.
- diglyceride (1-18:1, 2-16:1) [endoplasmic reticulum membrane] → 0.254413 C16:1 chain [cytoplasm] + 0.282467 C18:1 chain [cytoplasm] + 0.592944 diglyceride backbone [endoplasmic reticulum membrane]. diglyceride (1-18:1, 2-16:1) [endoplasmic reticulum membrane] SLIME rxn, no gene assigned.
- diglyceride (1-18:1, 2-16:1) [cytoplasm] ⇌ diglyceride (1-18:1, 2-16:1) [lipid particle]. diglyceride (1-18:1, 2-16:1) transport, cytoplasm-lipid particle, no gene assigned.
- diglyceride (1-18:1, 2-16:1) [mitochondrial membrane] ⇌ diglyceride (1-18:1, 2-16:1) [cytoplasm]. diglyceride (1-18:1, 2-16:1) transport, mitochondrial membrane-cytoplasm, no gene assigned.
- diglyceride (1-16:0, 2-18:1) [nucleus] ⇌ diglyceride (1-16:0, 2-18:1) [cytoplasm]. diglyceride (1-16:0, 2-18:1) transport, nucleus-cytoplasm, no gene assigned.
- diglyceride (1-16:0, 2-18:1) [cytoplasm] ⇌ diglyceride (1-16:0, 2-18:1) [endoplasmic reticulum membrane]. diglyceride (1-16:0, 2-18:1) transport, cytoplasm-ER membrane, no gene assigned.
- diglyceride (1-16:0, 2-18:1) [endoplasmic reticulum membrane] → 0.256429 C16:0 chain [cytoplasm] + 0.282467 C18:1 chain [cytoplasm] + 0.59496 diglyceride backbone [endoplasmic reticulum membrane]. diglyceride (1-16:0, 2-18:1) [endoplasmic reticulum membrane] SLIME rxn, no gene assigned.
- diglyceride (1-16:0, 2-18:1) [cytoplasm] ⇌ diglyceride (1-16:0, 2-18:1) [lipid particle]. diglyceride (1-16:0, 2-18:1) transport, cytoplasm-lipid particle, no gene assigned.
- diglyceride (1-16:0, 2-18:1) [mitochondrial membrane] ⇌ diglyceride (1-16:0, 2-18:1) [cytoplasm]. diglyceride (1-16:0, 2-18:1) transport, mitochondrial membrane-cytoplasm, no gene assigned.
- diglyceride (1-16:1, 2-18:1) [nucleus] ⇌ diglyceride (1-16:1, 2-18:1) [cytoplasm]. diglyceride (1-16:1, 2-18:1) transport, nucleus-cytoplasm, no gene assigned.
- diglyceride (1-16:1, 2-18:1) [cytoplasm] ⇌ diglyceride (1-16:1, 2-18:1) [endoplasmic reticulum membrane]. diglyceride (1-16:1, 2-18:1) transport, cytoplasm-ER membrane, no gene assigned.
- diglyceride (1-16:1, 2-18:1) [endoplasmic reticulum membrane] → 0.254413 C16:1 chain [cytoplasm] + 0.282467 C18:1 chain [cytoplasm] + 0.592944 diglyceride backbone [endoplasmic reticulum membrane]. diglyceride (1-16:1, 2-18:1) [endoplasmic reticulum membrane] SLIME rxn, no gene assigned.
- diglyceride (1-16:1, 2-18:1) [cytoplasm] ⇌ diglyceride (1-16:1, 2-18:1) [lipid particle]. diglyceride (1-16:1, 2-18:1) transport, cytoplasm-lipid particle, no gene assigned.
- diglyceride (1-16:1, 2-18:1) [mitochondrial membrane] ⇌ diglyceride (1-16:1, 2-18:1) [cytoplasm]. diglyceride (1-16:1, 2-18:1) transport, mitochondrial membrane-cytoplasm, no gene assigned.
- diglyceride (1-18:0, 2-18:1) [nucleus] ⇌ diglyceride (1-18:0, 2-18:1) [cytoplasm]. diglyceride (1-18:0, 2-18:1) transport, nucleus-cytoplasm, no gene assigned.
- diglyceride (1-18:0, 2-18:1) [cytoplasm] ⇌ diglyceride (1-18:0, 2-18:1) [endoplasmic reticulum membrane]. diglyceride (1-18:0, 2-18:1) transport, cytoplasm-ER membrane, no gene assigned.
- diglyceride (1-18:0, 2-18:1) [endoplasmic reticulum membrane] → 0.284483 C18:0 chain [cytoplasm] + 0.282467 C18:1 chain [cytoplasm] + 0.623014 diglyceride backbone [endoplasmic reticulum membrane]. diglyceride (1-18:0, 2-18:1) [endoplasmic reticulum membrane] SLIME rxn, no gene assigned.
- diglyceride (1-18:0, 2-18:1) [cytoplasm] ⇌ diglyceride (1-18:0, 2-18:1) [lipid particle]. diglyceride (1-18:0, 2-18:1) transport, cytoplasm-lipid particle, no gene assigned.
- diglyceride (1-18:1, 2-18:1) [nucleus] ⇌ diglyceride (1-18:1, 2-18:1) [cytoplasm]. diglyceride (1-18:1, 2-18:1) transport, nucleus-cytoplasm, no gene assigned.
- diglyceride (1-18:1, 2-18:1) [cytoplasm] ⇌ diglyceride (1-18:1, 2-18:1) [endoplasmic reticulum membrane]. diglyceride (1-18:1, 2-18:1) transport, cytoplasm-ER membrane, no gene assigned.
- diglyceride (1-18:1, 2-18:1) [endoplasmic reticulum membrane] → 0.564934 C18:1 chain [cytoplasm] + 0.620998 diglyceride backbone [endoplasmic reticulum membrane]. diglyceride (1-18:1, 2-18:1) [endoplasmic reticulum membrane] SLIME rxn, no gene assigned.
- diglyceride (1-18:1, 2-18:1) [cytoplasm] ⇌ diglyceride (1-18:1, 2-18:1) [lipid particle]. diglyceride (1-18:1, 2-18:1) transport, cytoplasm-lipid particle, no gene assigned.
- H2O [cytoplasm] ⇌ H2O [vacuolar membrane]. H2O transport, cytoplasm-vacuolar membrane, no gene assigned.
- phosphate [cytoplasm] → phosphate [vacuolar membrane]. phosphate transport, cytoplasm-vacuolar membrane, encoded by PHO91 [YNR013C].
- phosphate [vacuolar membrane] → phosphate [cytoplasm]. phosphate transport, cytoplasm-vacuolar membrane, encoded by PHO91 [YNR013C].
- H+ [cytoplasm] ⇌ H+ [vacuolar membrane]. H+ transport, cytoplasm-vacuolar membrane, no gene assigned.
- ATP [cytoplasm] ⇌ ATP [vacuolar membrane]. ATP transport, cytoplasm-vacuolar membrane, no gene assigned.
- ADP [cytoplasm] ⇌ ADP [vacuolar membrane]. ADP transport, cytoplasm-vacuolar membrane, no gene assigned.
- carbon dioxide [cytoplasm] ⇌ carbon dioxide [vacuolar membrane]. carbon dioxide transport, cytoplasm-vacuolar membrane, no gene assigned.
- 1-phosphatidyl-1D-myo-inositol 3,5-bisphosphate (1-16:0, 2-16:1) [vacuolar membrane] ⇌ 1-phosphatidyl-1D-myo-inositol 3,5-bisphosphate (1-16:0, 2-16:1) [cytoplasm]. 1-phosphatidyl-1D-myo-inositol 3,5-bisphosphate (1-16:0, 2-16:1) transport, vacuolar membrane-cytoplasm, no gene assigned.
- 1-phosphatidyl-1D-myo-inositol 3,5-bisphosphate (1-16:1, 2-16:1) [vacuolar membrane] ⇌ 1-phosphatidyl-1D-myo-inositol 3,5-bisphosphate (1-16:1, 2-16:1) [cytoplasm]. 1-phosphatidyl-1D-myo-inositol 3,5-bisphosphate (1-16:1, 2-16:1) transport, vacuolar membrane-cytoplasm, no gene assigned.
- 1-phosphatidyl-1D-myo-inositol 3,5-bisphosphate (1-18:0, 2-16:1) [vacuolar membrane] ⇌ 1-phosphatidyl-1D-myo-inositol 3,5-bisphosphate (1-18:0, 2-16:1) [cytoplasm]. 1-phosphatidyl-1D-myo-inositol 3,5-bisphosphate (1-18:0, 2-16:1) transport, vacuolar membrane-cytoplasm, no gene assigned.
- 1-phosphatidyl-1D-myo-inositol 3,5-bisphosphate (1-18:1, 2-16:1) [vacuolar membrane] ⇌ 1-phosphatidyl-1D-myo-inositol 3,5-bisphosphate (1-18:1, 2-16:1) [cytoplasm]. 1-phosphatidyl-1D-myo-inositol 3,5-bisphosphate (1-18:1, 2-16:1) transport, vacuolar membrane-cytoplasm, no gene assigned.
- 1-phosphatidyl-1D-myo-inositol 3,5-bisphosphate (1-16:0, 2-18:1) [vacuolar membrane] ⇌ 1-phosphatidyl-1D-myo-inositol 3,5-bisphosphate (1-16:0, 2-18:1) [cytoplasm]. 1-phosphatidyl-1D-myo-inositol 3,5-bisphosphate (1-16:0, 2-18:1) transport, vacuolar membrane-cytoplasm, no gene assigned.
- 1-phosphatidyl-1D-myo-inositol 3,5-bisphosphate (1-16:1, 2-18:1) [vacuolar membrane] ⇌ 1-phosphatidyl-1D-myo-inositol 3,5-bisphosphate (1-16:1, 2-18:1) [cytoplasm]. 1-phosphatidyl-1D-myo-inositol 3,5-bisphosphate (1-16:1, 2-18:1) transport, vacuolar membrane-cytoplasm, no gene assigned.
- 1-phosphatidyl-1D-myo-inositol 3,5-bisphosphate (1-18:0, 2-18:1) [vacuolar membrane] ⇌ 1-phosphatidyl-1D-myo-inositol 3,5-bisphosphate (1-18:0, 2-18:1) [cytoplasm]. 1-phosphatidyl-1D-myo-inositol 3,5-bisphosphate (1-18:0, 2-18:1) transport, vacuolar membrane-cytoplasm, no gene assigned.
- 1-phosphatidyl-1D-myo-inositol 3,5-bisphosphate (1-18:1, 2-18:1) [vacuolar membrane] ⇌ 1-phosphatidyl-1D-myo-inositol 3,5-bisphosphate (1-18:1, 2-18:1) [cytoplasm]. 1-phosphatidyl-1D-myo-inositol 3,5-bisphosphate (1-18:1, 2-18:1) transport, vacuolar membrane-cytoplasm, no gene assigned.
- H2O [cytoplasm] ⇌ H2O [Golgi membrane]. H2O transport, cytoplasm-Golgi membrane, no gene assigned.
- phosphate [cytoplasm] ⇌ phosphate [Golgi membrane]. phosphate transport, cytoplasm-Golgi membrane, no gene assigned.
- H+ [cytoplasm] ⇌ H+ [Golgi membrane]. H+ transport, cytoplasm-Golgi membrane, no gene assigned.
- carbon dioxide [cytoplasm] ⇌ carbon dioxide [Golgi membrane]. carbon dioxide transport, cytoplasm-Golgi membrane, no gene assigned.
- ATP [cytoplasm] ⇌ ATP [Golgi membrane]. ATP transport, cytoplasm-Golgi membrane, no gene assigned.
- ADP [cytoplasm] ⇌ ADP [Golgi membrane]. ADP transport, cytoplasm-Golgi membrane, no gene assigned.
- H2O [cytoplasm] ⇌ H2O [mitochondrial membrane]. H2O transport, cytoplasm-mitochondrial membrane, no gene assigned.
- carbon dioxide [cytoplasm] ⇌ carbon dioxide [mitochondrial membrane]. carbon dioxide transport, cytoplasm-mitochondrial membrane, no gene assigned.
- palmitoleoyl-CoA(4-) [cytoplasm] ⇌ palmitoleoyl-CoA(4-) [mitochondrial membrane]. palmitoleoyl-CoA transport, cytoplasm-mitochondrial membrane, no gene assigned.
- oleoyl-CoA [cytoplasm] ⇌ oleoyl-CoA [mitochondrial membrane]. oleoyl-CoA transport, cytoplasm-mitochondrial membrane, no gene assigned.
- coenzyme A [mitochondrial membrane] → coenzyme A [cytoplasm]. coenzyme A transport, mitochondrial membrane-cytoplasm, encoded by LEU5 [YHR002W].
- coenzyme A [cytoplasm] → coenzyme A [mitochondrial membrane]. coenzyme A transport, mitochondrial membrane-cytoplasm, encoded by LEU5 [YHR002W].
- triglyceride (1-16:0, 2-16:1, 3-16:0) [endoplasmic reticulum membrane] ⇌ triglyceride (1-16:0, 2-16:1, 3-16:0) [lipid particle]. TAG (1-16:0, 2-16:1, 3-16:0) transport, ER membrane-lipid particle, no gene assigned.
- triglyceride (1-16:0, 2-16:1, 3-16:1) [endoplasmic reticulum membrane] ⇌ triglyceride (1-16:0, 2-16:1, 3-16:1) [lipid particle]. TAG (1-16:0, 2-16:1, 3-16:1) transport, ER membrane-lipid particle, no gene assigned.
- triglyceride (1-16:0, 2-16:1, 3-18:0) [endoplasmic reticulum membrane] ⇌ triglyceride (1-16:0, 2-16:1, 3-18:0) [lipid particle]. TAG (1-16:0, 2-16:1, 3-18:0) transport, ER membrane-lipid particle, no gene assigned.
- triglyceride (1-16:0, 2-16:1, 3-18:1) [endoplasmic reticulum membrane] ⇌ triglyceride (1-16:0, 2-16:1, 3-18:1) [lipid particle]. TAG (1-16:0, 2-16:1, 3-18:1) transport, ER membrane-lipid particle, no gene assigned.
- triglyceride (1-16:1, 2-16:1, 3-16:0) [endoplasmic reticulum membrane] ⇌ triglyceride (1-16:1, 2-16:1, 3-16:0) [lipid particle]. TAG (1-16:1, 2-16:1, 3-16:0) transport, ER membrane-lipid particle, no gene assigned.
- triglyceride (1-16:1, 2-16:1, 3-16:1) [endoplasmic reticulum membrane] ⇌ triglyceride (1-16:1, 2-16:1, 3-16:1) [lipid particle]. TAG (1-16:1, 2-16:1, 3-16:1) transport, ER membrane-lipid particle, no gene assigned.
- triglyceride (1-16:1, 2-16:1, 3-18:0) [endoplasmic reticulum membrane] ⇌ triglyceride (1-16:1, 2-16:1, 3-18:0) [lipid particle]. TAG (1-16:1, 2-16:1, 3-18:0) transport, ER membrane-lipid particle, no gene assigned.
- triglyceride (1-16:1, 2-16:1, 3-18:1) [endoplasmic reticulum membrane] ⇌ triglyceride (1-16:1, 2-16:1, 3-18:1) [lipid particle]. TAG (1-16:1, 2-16:1, 3-18:1) transport, ER membrane-lipid particle, no gene assigned.
- triglyceride (1-18:0, 2-16:1, 3-16:0) [endoplasmic reticulum membrane] ⇌ triglyceride (1-18:0, 2-16:1, 3-16:0) [lipid particle]. TAG (1-18:0, 2-16:1, 3-16:0) transport, ER membrane-lipid particle, no gene assigned.
- triglyceride (1-18:0, 2-16:1, 3-16:1) [endoplasmic reticulum membrane] ⇌ triglyceride (1-18:0, 2-16:1, 3-16:1) [lipid particle]. TAG (1-18:0, 2-16:1, 3-16:1) transport, ER membrane-lipid particle, no gene assigned.
- triglyceride (1-18:0, 2-16:1, 3-18:0) [endoplasmic reticulum membrane] ⇌ triglyceride (1-18:0, 2-16:1, 3-18:0) [lipid particle]. TAG (1-18:0, 2-16:1, 3-18:0) transport, ER membrane-lipid particle, no gene assigned.
- triglyceride (1-18:0, 2-16:1, 3-18:1) [endoplasmic reticulum membrane] ⇌ triglyceride (1-18:0, 2-16:1, 3-18:1) [lipid particle]. TAG (1-18:0, 2-16:1, 3-18:1) transport, ER membrane-lipid particle, no gene assigned.
- triglyceride (1-18:1, 2-16:1, 3-16:0) [endoplasmic reticulum membrane] ⇌ triglyceride (1-18:1, 2-16:1, 3-16:0) [lipid particle]. TAG (1-18:1, 2-16:1, 3-16:0) transport, ER membrane-lipid particle, no gene assigned.
- triglyceride (1-18:1, 2-16:1, 3-16:1) [endoplasmic reticulum membrane] ⇌ triglyceride (1-18:1, 2-16:1, 3-16:1) [lipid particle]. TAG (1-18:1, 2-16:1, 3-16:1) transport, ER membrane-lipid particle, no gene assigned.
- triglyceride (1-18:1, 2-16:1, 3-18:0) [endoplasmic reticulum membrane] ⇌ triglyceride (1-18:1, 2-16:1, 3-18:0) [lipid particle]. TAG (1-18:1, 2-16:1, 3-18:0) transport, ER membrane-lipid particle, no gene assigned.
- triglyceride (1-18:1, 2-16:1, 3-18:1) [endoplasmic reticulum membrane] ⇌ triglyceride (1-18:1, 2-16:1, 3-18:1) [lipid particle]. TAG (1-18:1, 2-16:1, 3-18:1) transport, ER membrane-lipid particle, no gene assigned.
- triglyceride (1-16:0, 2-18:1, 3-16:0) [endoplasmic reticulum membrane] ⇌ triglyceride (1-16:0, 2-18:1, 3-16:0) [lipid particle]. TAG (1-16:0, 2-18:1, 3-16:0) transport, ER membrane-lipid particle, no gene assigned.
- triglyceride (1-16:0, 2-18:1, 3-16:1) [endoplasmic reticulum membrane] ⇌ triglyceride (1-16:0, 2-18:1, 3-16:1) [lipid particle]. TAG (1-16:0, 2-18:1, 3-16:1) transport, ER membrane-lipid particle, no gene assigned.
- triglyceride (1-16:0, 2-18:1, 3-18:0) [endoplasmic reticulum membrane] ⇌ triglyceride (1-16:0, 2-18:1, 3-18:0) [lipid particle]. TAG (1-16:0, 2-18:1, 3-18:0) transport, ER membrane-lipid particle, no gene assigned.
- triglyceride (1-16:0, 2-18:1, 3-18:1) [endoplasmic reticulum membrane] ⇌ triglyceride (1-16:0, 2-18:1, 3-18:1) [lipid particle]. TAG (1-16:0, 2-18:1, 3-18:1) transport, ER membrane-lipid particle, no gene assigned.
- triglyceride (1-16:1, 2-18:1, 3-16:0) [endoplasmic reticulum membrane] ⇌ triglyceride (1-16:1, 2-18:1, 3-16:0) [lipid particle]. TAG (1-16:1, 2-18:1, 3-16:0) transport, ER membrane-lipid particle, no gene assigned.
- triglyceride (1-16:1, 2-18:1, 3-16:1) [endoplasmic reticulum membrane] ⇌ triglyceride (1-16:1, 2-18:1, 3-16:1) [lipid particle]. TAG (1-16:1, 2-18:1, 3-16:1) transport, ER membrane-lipid particle, no gene assigned.
- triglyceride (1-16:1, 2-18:1, 3-18:0) [endoplasmic reticulum membrane] ⇌ triglyceride (1-16:1, 2-18:1, 3-18:0) [lipid particle]. TAG (1-16:1, 2-18:1, 3-18:0) transport, ER membrane-lipid particle, no gene assigned.
- triglyceride (1-16:1, 2-18:1, 3-18:1) [endoplasmic reticulum membrane] ⇌ triglyceride (1-16:1, 2-18:1, 3-18:1) [lipid particle]. TAG (1-16:1, 2-18:1, 3-18:1) transport, ER membrane-lipid particle, no gene assigned.
- triglyceride (1-18:0, 2-18:1, 3-16:0) [endoplasmic reticulum membrane] ⇌ triglyceride (1-18:0, 2-18:1, 3-16:0) [lipid particle]. TAG (1-18:0, 2-18:1, 3-16:0) transport, ER membrane-lipid particle, no gene assigned.
- triglyceride (1-18:0, 2-18:1, 3-16:1) [endoplasmic reticulum membrane] ⇌ triglyceride (1-18:0, 2-18:1, 3-16:1) [lipid particle]. TAG (1-18:0, 2-18:1, 3-16:1) transport, ER membrane-lipid particle, no gene assigned.
- triglyceride (1-18:0, 2-18:1, 3-18:0) [endoplasmic reticulum membrane] ⇌ triglyceride (1-18:0, 2-18:1, 3-18:0) [lipid particle]. TAG (1-18:0, 2-18:1, 3-18:0) transport, ER membrane-lipid particle, no gene assigned.
- triglyceride (1-18:0, 2-18:1, 3-18:1) [endoplasmic reticulum membrane] ⇌ triglyceride (1-18:0, 2-18:1, 3-18:1) [lipid particle]. TAG (1-18:0, 2-18:1, 3-18:1) transport, ER membrane-lipid particle, no gene assigned.
- triglyceride (1-18:1, 2-18:1, 3-16:0) [endoplasmic reticulum membrane] ⇌ triglyceride (1-18:1, 2-18:1, 3-16:0) [lipid particle]. TAG (1-18:1, 2-18:1, 3-16:0) transport, ER membrane-lipid particle, no gene assigned.
- triglyceride (1-18:1, 2-18:1, 3-16:1) [endoplasmic reticulum membrane] ⇌ triglyceride (1-18:1, 2-18:1, 3-16:1) [lipid particle]. TAG (1-18:1, 2-18:1, 3-16:1) transport, ER membrane-lipid particle, no gene assigned.